# Cardiolipin Biosynthesis CL(14:0/18:4(6Z,9Z,12Z,15Z)/20:3(11Z,14Z,17Z)/22:5(7Z,10Z,13Z,16Z,19Z)) (SMP0201407, PW203100)

Organism: Homo sapiens
Category: Metabolite Pathway / Metabolic

## Summary
Cardiolipin (CL) is an important component of the inner mitochondrial membrane where it constitutes about 20% of the total lipid composition. It is essential for the optimal function of numerous enzymes that are involved in mitochondrial energy metabolism (Wikipedia). Cardiolipin biosynthesis occurs mainly in the mitochondria, but there also exists an alternative synthesis route for CDP-diacylglycerol that takes place in the endoplasmic reticulum. This second route may supplement this pathway. All membrane-localized enzymes are coloured dark green in the image. First, dihydroxyacetone phosphate (or glycerone phosphate) from glycolysis is used by the cytosolic enzyme glycerol-3-phosphate dehydrogenase [NAD(+)] to synthesize sn-glycerol 3-phosphate. Second, the mitochondrial outer membrane enzyme glycerol-3-phosphate acyltransferase esterifies an acyl-group to the sn-1 position of sn-glycerol 3-phosphate to form 1-acyl-sn-glycerol 3-phosphate (lysophosphatidic acid or LPA). Third, the enzyme 1-acyl-sn-glycerol-3-phosphate acyltransferase converts LPA into phosphatidic acid (PA or 1,2-diacyl-sn-glycerol 3-phosphate) by esterifying an acyl-group to the sn-2 position of the glycerol backbone. PA is then transferred to the inner mitochondrial membrane to continue cardiolipin synthesis. Fourth, magnesium-dependent phosphatidate cytidylyltransferase catalyzes the conversion of PA into CDP-diacylglycerol. Fifth, CDP-diacylglycerol--glycerol-3-phosphate 3-phosphatidyltransferase synthesizes phosphatidylglycerophosphate (PGP). Sixth, phosphatidylglycerophosphatase and protein-tyrosine phosphatase dephosphorylates PGP to form phosphatidylglycerol (PG). Last, cardiolipin synthase catalyzes the synthesis of cardiolipin by transferring a phosphatidyl group from a second CDP-diacylglycerol to PG. It requires a divalent metal cation cofactor.

## Proteins
Glycerol-3-phosphate dehydrogenase [NAD(+)], cytoplasmic (GPD1, P21695); 1-Acyl-sn-glycerol-3-phosphate acyltransferase epsilon (AGPAT5, Q9NUQ2); Phosphatidate cytidylyltransferase 2 (CDS2, O95674); CDP-diacylglycerol--glycerol-3-phosphate 3-phosphatidyltransferase, mitochondrial (PGS1, Q32NB8); Phosphatidylglycerophosphatase and protein-tyrosine phosphatase 1 (PTPMT1, Q8WUK0); Glycerol-3-phosphate acyltransferase

## Genes in the diagram
GPAM

## Metabolites
Coenzyme A; Cytidine monophosphate; Cytidine triphosphate; Dihydroxyacetone phosphate; Glycerol 3-phosphate; Hydrogen Ion; LysoPA(14:0/0:0); NAD; NADH; PA(14:0/18:4(6Z,9Z,12Z,15Z)); PG(16:0/16:0); Phosphate; Pyrophosphate; Stearidonoyl-CoA; Tetradecanoyl-CoA ; Water

## Reactions among these elements
1. Dihydroxyacetone phosphate + NADH => Glycerol 3-phosphate + NAD; enzyme: Glycerol-3-phosphate dehydrogenase [NAD(+)], cytoplasmic (GPD1)
2. Tetradecanoyl-CoA  + Glycerol 3-phosphate => Coenzyme A + LysoPA(14:0/0:0); enzyme: Glycerol-3-phosphate acyltransferase (GPAM), glycerol-3-phosphate acyltransferase
3. LysoPA(14:0/0:0) + Stearidonoyl-CoA => Coenzyme A + PA(14:0/18:4(6Z,9Z,12Z,15Z)); enzyme: 1-Acyl-sn-glycerol-3-phosphate acyltransferase epsilon

## References
PMID 16678169, PMID 21173190, PMID 22409430, PMID 18238778, PMID 24549054, PMID 7772607, PMID 14702039, PMID 17974005